bin38.mdl (vicru93/Community-scale-metabolic-modelling-in-AD): biotin biosynthesis I
Organism: an organism or community that the file does not name
5 reactions and 7 genes.
The model file names no subsystems; reactions are grouped by the subsystem or pathway that their identifiers have in BiGG, VMH, KEGG or MetaCyc, so a group may be only a fragment of its pathway.

1. 3-oxo-glutaryl-[acp] methyl ester synthase (rxn47768_c0)
   Malonyl-acyl-carrierprotein- + Malonyl-acp-methyl-ester ⇌ CO2 + ACP + 3-Ketoglutaryl-ACP-methyl-ester  (cytosol)
   Genes: bin38_IDBA_re-assembly_contigs.fa_assembly.RAST.CDS.1415_mRNA and bin38_IDBA_re-assembly_contigs.fa_assembly.RAST.CDS.238 and bin38_IDBA_re-assembly_contigs.fa_assembly.RAST.CDS.1415 and bin38_IDBA_re-assembly_contigs.fa_assembly.RAST.CDS.238_mRNA

2. 3-oxo-glutaryl-[acp] methyl ester reductase (rxn21857_c0), EC 1.1.1.100
   NADPH + H+ + 3-Ketoglutaryl-ACP-methyl-ester ⇌ NADP + 3-Hydroxyglutaryl-ACP-methyl-ester  (cytosol)
   Genes: bin38_IDBA_re-assembly_contigs.fa_assembly.RAST.CDS.1413
   MetaNetX MNXR113491

3. RXN-11477 (rxn21858_c0), EC 4.2.1.59
   3-Hydroxyglutaryl-ACP-methyl-ester → H2O + Enoylglutaryl-ACP-methyl-esters  (cytosol)
   Genes: bin38_IDBA_re-assembly_contigs.fa_assembly.RAST.CDS.2228_mRNA and bin38_IDBA_re-assembly_contigs.fa_assembly.RAST.CDS.2228
   MetaNetX MNXR102159

4. 3-oxo-pimeloyl-[acp] methyl ester reductase (rxn21861_c0), EC 1.1.1.100
   NADPH + H+ + 3-Ketopimeloyl-ACP-methyl-esters ⇌ NADP + 3-hydroxypimeloyl-ACP-methyl-esters  (cytosol)
   Genes: bin38_IDBA_re-assembly_contigs.fa_assembly.RAST.CDS.1413
   MetaNetX MNXR113493

5. RXN-11481 (rxn21862_c0), EC 4.2.1.59
   3-hydroxypimeloyl-ACP-methyl-esters → H2O + Enoylpimeloyl-ACP-methyl-esters  (cytosol)
   Genes: bin38_IDBA_re-assembly_contigs.fa_assembly.RAST.CDS.2228_mRNA and bin38_IDBA_re-assembly_contigs.fa_assembly.RAST.CDS.2228
   MetaNetX MNXR102206